Riboflavin metabolism in Tetrapisispora blattae (strain ATCC 34711 / CBS 6284 / DSM 70876 / NBRC 10599 / NRRL Y-10934 / UCD 77-7)
Subsystem of Path2Models BMID000000142127, a genome-scale metabolic model of Tetrapisispora blattae (strain ATCC 34711 / CBS 6284 / DSM 70876 / NBRC 10599 / NRRL Y-10934 / UCD 77-7). It holds 11 reactions and 9 genes.
The model assigns no subsystems; reactions are grouped by the KEGG pathway of their KEGG reaction, so a group may be only a fragment of its pathway. Arrows are two-way because the pipeline did not curate directions.

reaction | equation | compartment | EC | gene rule | PMID
ATP:FMN adenylyltransferase | H(+) + ATP + flavin mononucleotide ⇌ diphosphate(3-) + FAD | intracellular | 2.7.7.2 | FAD1 [TBLA_0E02660] | -
GTP 7,8-8,9-dihydrolase (diphosphate-forming) | 3 H2O + GTP ⇌ 2 H(+) + diphosphate(3-) + formate + 2,5-diamino-4-hydroxy-6-(5-phosphonatoribosylamino)pyrimidine(3-) | intracellular | 3.5.4.25 | RIB1 [TBLA_0B02990] | -
2,5-diamino-6-(5-phospho-D-ribitylamino)pyrimidin-4(3H)-one:NAD+ 1'-oxidoreductase | H(+) + NADH(2-) + 2,5-diamino-4-hydroxy-6-(5-phosphonatoribosylamino)pyrimidine(3-) ⇌ 2,5-diamino-6-(1-D-ribitylamino)pyrimidin-4(3H)-one 5'-phosphate + NAD(+) | intracellular | 1.1.1.302 | RIB7 [TBLA_0F01170] | -
2,5-diamino-6-(5-phospho-D-ribitylamino)pyrimidin-4(3H)-one:NADP+ 1'-oxidoreductase | H(+) + NADPH + 2,5-diamino-4-hydroxy-6-(5-phosphonatoribosylamino)pyrimidine(3-) ⇌ 2,5-diamino-6-(1-D-ribitylamino)pyrimidin-4(3H)-one 5'-phosphate + NADP(+) | intracellular | 1.1.1.302 | RIB7 [TBLA_0F01170] | -
2,5-diamino-6-ribitylamino-4(3H)-pyrimidinone 5'-phosphate deaminase | H(+) + 2,5-diamino-6-(1-D-ribitylamino)pyrimidin-4(3H)-one 5'-phosphate + H2O ⇌ 5-amino-6-(5-phospho-D-ribitylamino)uracil + NH4(+) | intracellular | - | RIB2 [TBLA_0G03170] | -
D-ribulose 5-phosphate formate-lyase (L-3,4-dihydroxybutan-2-one 4-phosphate-forming) | H(+) + 1-deoxy-L-glycero-tetrulose 4-phosphate + formate ⇌ D-ribulose 5-phosphate(2-) | intracellular | 4.1.99.12 | RIB3 [TBLA_0B08210] | -
riboflavin-5-phosphate phosphohydrolase (acid optimum) | H2O + flavin mononucleotide ⇌ riboflavin + phosphate | intracellular | 3.1.3.-, 3.1.3.2 | LTP1 [TBLA_0A06010] | -
ATP:riboflavin 5'-phosphotransferase | H(+) + flavin mononucleotide + ADP ⇌ riboflavin + ATP | intracellular | 2.7.1.26 | FMN1 [TBLA_0H00460] | -
6,7-Dimethyl-8-(1-D-ribityl)lumazine:6,7-dimethyl-8-(1-D-ribityl)lumazine 2,3-butanediyltransferase | H(+) + riboflavin + 5-amino-6-(D-ribitylamino)uracil ⇌ H(+) + 2 6,7-dimethyl-8-(1-D-ribityl)lumazine | intracellular | 2.5.1.9 | RIB5 [TBLA_0D04570] | -
5-amino-6-(D-ribitylamino)uracil butanedionetransferase | H(+) + 6,7-dimethyl-8-(1-D-ribityl)lumazine + 2 H2O + phosphate ⇌ H(+) + 1-deoxy-L-glycero-tetrulose 4-phosphate + 5-amino-6-(D-ribitylamino)uracil | intracellular | 2.5.1.78, 2.5.1.9 | RIB4 [TBLA_0I00570] | -
CTP:riboflavin 5'-phosphotransferase | H(+) + CDP + flavin mononucleotide ⇌ riboflavin + CTP(3-) | intracellular | 2.7.1.161 | FMN1 [TBLA_0H00460] | -